JX_bin_6_pep (JianfengLiu1/Biohydrogen_GEMs_iMeta): Nucleotide Salvage Pathway
Organism: an organism or community that the file does not name
77 reactions and 37 genes.
The model file names no subsystems; reactions are grouped by the subsystem or pathway that their identifiers have in BiGG, VMH, KEGG or MetaCyc, so a group may be only a fragment of its pathway.

- AMP + ATP ⇌ 2 ADP in the cytosol. Adenylate kinase (EC 2.7.4.3), encoded by JX_bin_6_GM000981.
- AMP + GTP ⇌ ADP + GDP in the cytosol. Adentylate kinase (GTP) (EC 2.7.4.10, 2.7.4.4), encoded by JX_bin_6_GM000981.
- ATP + H2O + H+ → ITP + Ammonium in the cytosol. ATP amine hydrolysis (spontaneous) (EC 3.5.4.17, 3.5.4.18), spontaneous (no gene).
- AMP + ITP ⇌ ADP + IDP in the cytosol. Adentylate kinase (ITP), encoded by JX_bin_6_GM000981.
- H2O + ITP → H+ + IDP + Phosphate in the cytosol. Nucleoside-triphosphatase (ITP) (EC 3.6.1.5), encoded by JX_bin_6_GM001140.
- H2O + ITP → H+ + IMP + Diphosphate in the cytosol. Nucleoside triphosphate pyrophosphorylase (itp) (EC 3.6.1.-, 3.6.1.8, 3.6.1.9), encoded by JX_bin_6_GM000342 or JX_bin_6_GM001555.
- Cytosine + H2O + H+ → Ammonium + Uracil in the cytosol. Cytosine deaminase (EC 3.5.4.1), encoded by JX_bin_6_GM001436.
- Deoxyuridine + Phosphate ⇌ 2-Deoxy-D-ribose 1-phosphate + Uracil in the cytosol. Deoxyuridine phosphorylase (EC 2.4.2.1, 2.4.2.2, 2.4.2.3, 2.4.2.4), encoded by JX_bin_6_GM001066.
- Deoxyadenosine + Phosphate ⇌ 2-Deoxy-D-ribose 1-phosphate + Adenine in the cytosol. Purine-nucleoside phosphorylase (Deoxyadenosine) (EC 2.4.2.1), encoded by JX_bin_6_GM000195.
- Deoxyguanosine + Phosphate ⇌ 2-Deoxy-D-ribose 1-phosphate + Guanine in the cytosol. Purine-nucleoside phosphorylase (Deoxyguanosine) (EC 2.4.2.1, 2.4.2.4), encoded by JX_bin_6_GM000195.
- Deoxyinosine + Phosphate ⇌ 2-Deoxy-D-ribose 1-phosphate + Hypoxanthine in the cytosol. Purine-nucleoside phosphorylase (Deoxyinosine) (EC 2.4.2.1, 2.4.2.4), encoded by JX_bin_6_GM000195.
- Phosphate + Thymidine ⇌ 2-Deoxy-D-ribose 1-phosphate + Thymine in the cytosol. Thymidine phosphorylase (EC 2.4.2.2, 2.4.2.4), encoded by JX_bin_6_GM001066.
- Hypoxanthine + 5-Phospho-alpha-D-ribose 1-diphosphate → IMP + Diphosphate in the cytosol. Hypoxanthine phosphoribosyltransferase (Hypoxanthine) (EC 2.4.2.8), encoded by JX_bin_6_GM000435 or JX_bin_6_GM000787.
- Inosine + Phosphate ⇌ Hypoxanthine + Alpha-D-Ribose 1-phosphate in the cytosol. Purine-nucleoside phosphorylase (Inosine) (EC 2.4.2.1, 2.4.2.15), encoded by JX_bin_6_GM000195.
- Adenosine + Phosphate ⇌ Adenine + Alpha-D-Ribose 1-phosphate in the cytosol. Purine-nucleoside phosphorylase (Adenosine) (EC 2.4.2.1), encoded by JX_bin_6_GM000195.
- Adenine + 5-Phospho-alpha-D-ribose 1-diphosphate → AMP + Diphosphate in the cytosol. Adenine phosphoribosyltransferase (EC 2.4.2.7, 2.4.2.8), encoded by JX_bin_6_GM000435 or JX_bin_6_GM000785 or JX_bin_6_GM001547.
- Guanosine + Phosphate ⇌ Guanine + Alpha-D-Ribose 1-phosphate in the cytosol. Purine-nucleoside phosphorylase (Guanosine) (EC 2.4.2.1, 2.4.2.15), encoded by JX_bin_6_GM000195.
- Guanine + 5-Phospho-alpha-D-ribose 1-diphosphate → GMP + Diphosphate in the cytosol. Guanine phosphoribosyltransferase (EC 2.4.2.22, 2.4.2.7, 2.4.2.8), encoded by JX_bin_6_GM000435 or JX_bin_6_GM000787.
- ATP + GMP ⇌ ADP + GDP in the cytosol. Guanylate kinase (GMP:ATP) (EC 2.7.4.8), encoded by JX_bin_6_GM000645.
- GMP + H2O → Guanosine + Phosphate in the cytosol. 5'-nucleotidase (GMP) (EC 3.1.3.5), encoded by JX_bin_6_GM000764.
- Phosphate + Xanthosine ⇌ Alpha-D-Ribose 1-phosphate + Xanthine in the cytosol. Purine-nucleoside phosphorylase (Xanthosine) (EC 2.4.2.-, 2.4.2.1), encoded by JX_bin_6_GM000195.
- Phosphate + Uridine ⇌ Alpha-D-Ribose 1-phosphate + Uracil in the cytosol. Pyrimidine-nucleoside phosphorylase (uracil) (EC 2.4.2.2, 2.4.2.3), encoded by JX_bin_6_GM001066.
- 5-Phospho-alpha-D-ribose 1-diphosphate + Uracil → Diphosphate + UMP in the cytosol. Uracil phosphoribosyltransferase (EC 2.4.2.9), encoded by JX_bin_6_GM000183 or JX_bin_6_GM000799.
- H2O + UMP → Phosphate + Uridine in the cytosol. 5'-nucleotidase (UMP) (EC 3.1.3.5), encoded by JX_bin_6_GM000764.
- ATP + Uridine → ADP + H+ + UMP in the cytosol. Uridine kinase  ATPUridine (EC 2.7.1.213, 2.7.1.48), encoded by JX_bin_6_GM000693 or JX_bin_6_GM001486.
- ATP + UMP ⇌ ADP + UDP in the cytosol. UMP kinase (EC 2.7.4.14, 2.7.4.22, 2.7.4.4), encoded by JX_bin_6_GM000633 or JX_bin_6_GM001332.
- GTP + Uridine → GDP + H+ + UMP in the cytosol. Uridine kinase (GTP:Uridine) (EC 2.7.1.48), encoded by JX_bin_6_GM000693 or JX_bin_6_GM001486.
- 5-Phospho-alpha-D-ribose 1-diphosphate + Xanthine → Diphosphate + Xanthosine 5'-phosphate in the cytosol. Xanthine phosphoribosyltransferase (EC 2.4.2.22, 2.4.2.8), encoded by JX_bin_6_GM000435 or JX_bin_6_GM000787.
- H2O + Xanthosine 5'-phosphate → Phosphate + Xanthosine in the cytosol. 5'-nucleotidase (XMP) (EC 3.1.3.5), encoded by JX_bin_6_GM000764.
- ATP + CMP ⇌ ADP + CDP in the cytosol. Cytidylate kinase (CMP) (EC 2.7.4.14, 2.7.4.25), encoded by JX_bin_6_GM000633.
- CDP + H+ + Phosphoenolpyruvate → CTP + Pyruvate in the cytosol. Pyruvate kinase(4) (EC 2.7.1.40), encoded by JX_bin_6_GM000816.
- CTP + H2O → CDP + H+ + Phosphate in the cytosol. Nucleoside-triphosphatase (CTP) (EC 3.6.1.15, 3.6.1.5), encoded by JX_bin_6_GM000343 or JX_bin_6_GM001140.
- CDP + Reduced thioredoxin → DCDP + H2O + Oxidized thioredoxin in the cytosol. Ribonucleoside-diphosphate reductase (CDP) (EC 1.17.4.1), encoded by JX_bin_6_GM000204 or JX_bin_6_GM000779.
- ATP + DCMP ⇌ ADP + DCDP in the cytosol. Cytidylate kinase (dCMP) (EC 2.7.4.13, 2.7.4.14, 2.7.4.25), encoded by JX_bin_6_GM000633.
- ATP + DCDP ⇌ ADP + DCTP in the cytosol. Nucleoside-diphosphate kinase (ATP:dCDP) (EC 2.7.4.6), no gene assigned.
- DCTP + H2O + H+ → DUTP + Ammonium in the cytosol. DCTP deaminase (EC 3.5.4.13), encoded by JX_bin_6_GM000798.
- DUTP + H2O → DUMP + H+ + Diphosphate in the cytosol. DUTP diphosphatase (EC 3.6.1.-, 3.6.1.23, 3.6.1.9), encoded by JX_bin_6_GM001555.
- DUMP + H2O → Deoxyuridine + Phosphate in the cytosol. 5'-nucleotidase (dUMP) (EC 3.1.3.5, 3.1.3.89), encoded by JX_bin_6_GM000764.
- ATP + DUMP ⇌ ADP + DUDP in the cytosol. Uridylate kinase (dUMP) (EC 2.7.4.13, 2.7.4.4, 2.7.4.9), encoded by JX_bin_6_GM001332.
- DCTP + H2O → DCMP + H+ + Diphosphate in the cytosol. Nucleoside triphosphate pyrophosphorylase (dctp) (EC 3.6.1.12, 3.6.1.65, 3.6.1.9), encoded by JX_bin_6_GM001555.
- DCMP + H2O → Deoxycytidine + Phosphate in the cytosol. 5'-nucleotidase (dCMP) (EC 3.1.3.5, 3.1.3.89), encoded by JX_bin_6_GM000764.
- Deoxycytidine + H2O + H+ → Deoxyuridine + Ammonium in the cytosol. Deoxycytidine deaminase (EC 3.5.4.5), encoded by JX_bin_6_GM000531 or JX_bin_6_GM000798.
- CTP + H2O → CMP + H+ + Diphosphate in the cytosol. Nucleoside triphosphate pyrophosphorylase (ctp) (EC 3.6.1.65, 3.6.1.8, 3.6.1.9), encoded by JX_bin_6_GM001555.
- DATP + H2O + H+ → DITP(4-) + Ammonium in the cytosol. DATP amine hydrolysis (spontaneous), spontaneous (no gene).
- DITP(4-) + H2O → DIMP C10H12N4O7P + H+ + Diphosphate in the cytosol. Nucleoside triphosphate pyrophosphorylase (ditp) (EC 3.6.1.-, 3.6.1.66), encoded by JX_bin_6_GM000342 or JX_bin_6_GM001555.
- DIMP C10H12N4O7P + H2O → Deoxyinosine + Phosphate in the cytosol. 5'-nucleotidase (dIMP), no gene assigned.
- 2 GTP → Cyclic diguanosine monophosphate + 2 Diphosphate in the cytosol. Diguanylate cyclase, encoded by JX_bin_6_GM000150 or JX_bin_6_GM000849 or JX_bin_6_GM001205 or JX_bin_6_GM001462.
- GTP + H2O + H+ → Ammonium + XTP in the cytosol. GTP amine hydrolysis (spontaneous), spontaneous (no gene).
- H2O + XTP → H+ + Diphosphate + Xanthosine 5'-phosphate in the cytosol. Nucleoside triphosphate pyrophosphorylase (xtp) (EC 3.6.1.-, 3.6.1.66), encoded by JX_bin_6_GM000342.
- GTP → 3',5'-Cyclic GMP + Diphosphate in the cytosol. Guanylate cyclase (EC 4.6.1.1, 4.6.1.2), encoded by JX_bin_6_GM000150 or JX_bin_6_GM000849 or JX_bin_6_GM001462.
- 3',5'-Cyclic GMP + H2O → GMP + H+ in the cytosol. 3',5'-cyclic-nucleotide phosphodiesterase (EC 3.1.4.17, 3.1.4.35), encoded by JX_bin_6_GM000607 or JX_bin_6_GM000709.
- 5-Phosphoguanylyl(3->5)guanosine + H2O → 2 GMP + H+ in the cytosol. Linear diguanylate phosphodiesterase, no gene assigned.
- ATP + H+ + Nicotinate D-ribonucleotide ⇌ Deamino-NAD+ + Diphosphate in the cytosol. Nicotinate-nucleotide adenylyltransferase (EC 2.7.7.1, 2.7.7.18), encoded by JX_bin_6_GM000276.
- CMP + H2O → Cytidine + Phosphate in the cytosol. 5'-nucleotidase (CMP) (EC 3.1.3.5, 3.1.3.91), encoded by JX_bin_6_GM000764.
- Cytidine + H2O + H+ → Ammonium + Uridine in the cytosol. Cytidine deaminase (EC 3.5.4.5), encoded by JX_bin_6_GM000531.
- ATP + Cytidine → ADP + CMP + H+ in the cytosol. ATP:cytidine 5'-phosphotransferase (EC 2.7.1.213, 2.7.1.48), encoded by JX_bin_6_GM000693.
- Cytidine + GTP → CMP + GDP + H+ in the cytosol. Cytidine kinase (GTP) (EC 2.7.1.213, 2.7.1.48), encoded by JX_bin_6_GM000693 or JX_bin_6_GM001486.
- AMP + H2O → Adenosine + Phosphate in the cytosol. 5'-nucleotidase (AMP) (EC 3.1.3.5), encoded by JX_bin_6_GM000764.
- Adenosine + ATP → ADP + AMP + H+ in the cytosol. Adenosine kinase (EC 2.7.1.20, 2.7.1.74), encoded by JX_bin_6_GM000981.
- GTP + H2O → GDP + H+ + Phosphate in the cytosol. Nucleoside-triphosphatase (GTP) (EC 3.6.1.15, 3.6.1.5, 3.6.5.1, 3.6.5.2, 3.6.5.3, 3.6.5.4, 3.6.5.5, 3.6.5.6), encoded by JX_bin_6_GM000241 or JX_bin_6_GM000806 or JX_bin_6_GM001140 or (JX_bin_6_GM000241 and JX_bin_6_GM000668).
- DGTP + H2O → DGMP + H+ + Diphosphate in the cytosol. Nucleoside triphosphate pyrophosphorylase (dgtp) (EC 3.6.1.-, 3.6.1.19, 3.6.1.9), encoded by JX_bin_6_GM001555.
- ATP + DGMP ⇌ ADP + DGDP in the cytosol. Deoxyguanylate kinase (dGMP:ATP) (EC 2.7.4.12, 2.7.4.13, 2.7.4.8), encoded by JX_bin_6_GM000645.
- DGMP + H2O → Deoxyguanosine + Phosphate in the cytosol. 5'-nucleotidase (dGMP) (EC 3.1.3.5, 3.1.3.89), encoded by JX_bin_6_GM000764.
- GTP + H2O → GMP + H+ + Diphosphate in the cytosol. Nucleoside triphosphate pyrophosphorylase (gtp) (EC 3.6.1.-, 3.6.1.8, 3.6.1.9), encoded by JX_bin_6_GM001555.
- DATP + H2O → DAMP + H+ + Diphosphate in the cytosol. Nucleoside triphosphate pyrophosphorylase (datp) (EC 3.6.1.19, 3.6.1.9), encoded by JX_bin_6_GM001555.
- ATP + DAMP ⇌ ADP + DADP in the cytosol. Deoxyadenylate kinase (EC 2.7.4.11, 2.7.4.13, 2.7.4.3), encoded by JX_bin_6_GM000981.
- DAMP + H2O → Deoxyadenosine + Phosphate in the cytosol. 5'-nucleotidase (dAMP) (EC 3.1.3.5, 3.1.3.89), encoded by JX_bin_6_GM000764.
- ATP + H2O → AMP + H+ + Diphosphate in the cytosol. Nucleoside triphosphate pyrophosphorylase (atp) (EC 3.6.1.8, 3.6.1.9), encoded by JX_bin_6_GM001555.
- DTTP + H2O → DTMP + H+ + Diphosphate in the cytosol. Nucleoside triphosphate pyrophosphorylase (dttp) (EC 3.6.1.19, 3.6.1.9), encoded by JX_bin_6_GM001251 or JX_bin_6_GM001555.
- ATP + DTMP ⇌ ADP + DTDP in the cytosol. DTMP kinase (EC 2.7.4.12, 2.7.4.13, 2.7.4.9), encoded by JX_bin_6_GM000220.
- DTMP + H2O → Phosphate + Thymidine in the cytosol. 5'-nucleotidase (dTMP) (EC 3.1.3.35, 3.1.3.5, 3.1.3.89), encoded by JX_bin_6_GM000764.
- H+ + Phosphoenolpyruvate + UDP → Pyruvate + UTP in the cytosol. Pyruvate kinase(2) (EC 2.7.1.40), encoded by JX_bin_6_GM000816.
- H2O + UTP → H+ + Diphosphate + UMP in the cytosol. Nucleoside triphosphate pyrophosphorylase (utp) (EC 3.6.1.8, 3.6.1.9), encoded by JX_bin_6_GM001251 or JX_bin_6_GM001555.
- GDP + H+ + Phosphoenolpyruvate → GTP + Pyruvate in the cytosol. Pyruvate kinase(3) (EC 2.7.1.40), encoded by JX_bin_6_GM000816.
- ADP + Reduced thioredoxin → DADP + H2O + Oxidized thioredoxin in the cytosol. Ribonucleoside-diphosphate reductase (ADP) (EC 1.17.4.1), encoded by JX_bin_6_GM000204 or JX_bin_6_GM000779.
- GDP + Reduced thioredoxin → DGDP + H2O + Oxidized thioredoxin in the cytosol. Ribonucleoside-diphosphate reductase (GDP) (EC 1.17.4.1), encoded by JX_bin_6_GM000204 or JX_bin_6_GM000779.
- Reduced thioredoxin + UDP → DUDP + H2O + Oxidized thioredoxin in the cytosol. Ribonucleoside-diphosphate reductase (UDP) (EC 1.17.4.1), encoded by JX_bin_6_GM000204 or JX_bin_6_GM000779.